Organism: Mus musculus
Category: Metabolic
Propagated by homology from PW027797

## Summary
A triglyceride (TG, triacylglycerol, TAG, or triacylglyceride) is an ester derived from glycerol and three fatty acids. Triglycerides are the main constituents of body fat in humans and other animals, as well as vegetable fat. They are also present in the blood to enable the bidirectional transference of adipose fat and blood glucose from the liver, and are a major component of human skin oils. (Wikipedia) De novo biosynthesis of triglycerides is also known as the phosphatidic acid pathway, and it is mainly associated with the liver and adipose tissue. All membrane-localized enzymes are coloured dark green in the image. First, dihydroxyacetone phosphate (or glycerone phosphate) from glycolysis is used by the cytosolic enzyme glycerol-3-phosphate dehydrogenase [NAD(+)] to synthesize sn-glycerol 3-phosphate. Second, the mitochondrial outer membrane enzyme glycerol-3-phosphate acyltransferase esterifies an acyl-group to the sn-1 position of sn-glycerol 3-phosphate to form 1-acyl-sn-glycerol 3-phosphate (lysophosphatidic acid or LPA). The next three steps are localized to the endoplasmic reticulum membrane. The enzyme 1-acyl-sn-glycerol-3-phosphate acyltransferase converts LPA into phosphatidic acid (1,2-diacyl-sn-glycerol 3-phosphate) by esterifying an acyl-group to the sn-2 position of the glycerol backbone. Next, magnesium-dependent phosphatidate phosphatase catalyzes the conversion of phosphatidic acid into diacylglycerol. Last, the enzyme diacylglycerol O-acyltransferase synthesizes triacylglycerol from diacylglycerol and a fatty acyl-CoA.

## Proteins
Glycerol-3-phosphate dehydrogenase [NAD(+)], cytoplasmic (Gpd1, P13707); Glycerol-3-phosphate dehydrogenase [NAD(+)], cytoplasmic (Gpd1, Q5DTS5); Glycerol-3-phosphate acyltransferase; 1-acyl-sn-glycerol-3-phosphate acyltransferase

## Genes in the diagram
Gpam, Agpat1, Lpin1, Dgat1

## Metabolites
Coenzyme A; DG(8:0/15:0/0:0); Dihydroxyacetone phosphate; Glycerol 3-phosphate; Hydrogen Ion; LysoPA(8:0/0:0); NAD; NADH; Octanoyl-CoA; PA(8:0/15:0); Pentadecanoyl-CoA; Phosphate; Tetradecanoyl-CoA ; TG(8:0/15:0/14:0); Water

## Reactions among these elements
1. Dihydroxyacetone phosphate + NADH => Glycerol 3-phosphate + NAD; catalyst: Glycerol-3-phosphate dehydrogenase [NAD(+)], cytoplasmic (Gpd1)
2. Octanoyl-CoA + Glycerol 3-phosphate => Coenzyme A + LysoPA(8:0/0:0); catalyst: Glycerol-3-phosphate acyltransferase (Gpam)
3. LysoPA(8:0/0:0) + Pentadecanoyl-CoA => Coenzyme A + PA(8:0/15:0); catalyst: 1-Acyl-sn-glycerol-3-phosphate acyltransferase (Agpat2)
4. PA(8:0/15:0) + Water => DG(8:0/15:0/0:0) + Phosphate; catalyst: Phosphatidate phosphatase (Lpin1)
5. DG(8:0/15:0/0:0) + Tetradecanoyl-CoA  => TG(8:0/15:0/14:0) + Coenzyme A; catalyst: Diacylglycerol O-acyltransferase

Pathway: De Novo Triacylglycerol Biosynthesis TG(8:0/15:0/14:0) (PW141226)